Cardiolipin Biosynthesis CL(i-14:0/18:2(9Z,11Z)/18:2(9Z,11Z)/25:0) (SMP0324123, PW329811)

Organism: Mus musculus
Category: Metabolite Pathway / Metabolic
Propagated by homology from PW243995

Description
Cardiolipin (CL) is an important component of the inner mitochondrial membrane where it constitutes about 20% of the total lipid composition. It is essential for the optimal function of numerous enzymes that are involved in mitochondrial energy metabolism (Wikipedia). Cardiolipin biosynthesis occurs mainly in the mitochondria, but there also exists an alternative synthesis route for CDP-diacylglycerol that takes place in the endoplasmic reticulum. This second route may supplement this pathway. All membrane-localized enzymes are coloured dark green in the image. First, dihydroxyacetone phosphate (or glycerone phosphate) from glycolysis is used by the cytosolic enzyme glycerol-3-phosphate dehydrogenase [NAD(+)] to synthesize sn-glycerol 3-phosphate. Second, the mitochondrial outer membrane enzyme glycerol-3-phosphate acyltransferase esterifies an acyl-group to the sn-1 position of sn-glycerol 3-phosphate to form 1-acyl-sn-glycerol 3-phosphate (lysophosphatidic acid or LPA). Third, the enzyme 1-acyl-sn-glycerol-3-phosphate acyltransferase converts LPA into phosphatidic acid (PA or 1,2-diacyl-sn-glycerol 3-phosphate) by esterifying an acyl-group to the sn-2 position of the glycerol backbone. PA is then transferred to the inner mitochondrial membrane to continue cardiolipin synthesis. Fourth, magnesium-dependent phosphatidate cytidylyltransferase catalyzes the conversion of PA into CDP-diacylglycerol. Fifth, CDP-diacylglycerol--glycerol-3-phosphate 3-phosphatidyltransferase synthesizes phosphatidylglycerophosphate (PGP). Sixth, phosphatidylglycerophosphatase and protein-tyrosine phosphatase dephosphorylates PGP to form phosphatidylglycerol (PG). Last, cardiolipin synthase catalyzes the synthesis of cardiolipin by transferring a phosphatidyl group from a second CDP-diacylglycerol to PG. It requires a divalent metal cation cofactor.

Reactions among these elements
1. Dihydroxyacetone phosphate + NADH => Glycerol 3-phosphate + NAD; catalyst: Glycerol-3-phosphate dehydrogenase [NAD(+)], cytoplasmic (Gpd1)
2. Isotetradecanoyl-CoA + Glycerol 3-phosphate => Coenzyme A + LysoPA(i-14:0/0:0); catalyst: Glycerol-3-phosphate acyltransferase

Proteins
Glycerol-3-phosphate dehydrogenase [NAD(+)], cytoplasmic (Gpd1, P13707); Glycerol-3-phosphate dehydrogenase [NAD(+)], cytoplasmic (Gpd1, Q5DTS5); 1-Acyl-sn-glycerol-3-phosphate acyltransferase epsilon (Agpat5, Q9D1E8); 1-acyl-sn-glycerol-3-phosphate acyltransferase epsilon (Agpat5, Q8CGN6); Phosphatidate cytidylyltransferase 2 (Cds2, Q99L43); Phosphatidate cytidylyltransferase 2 (Cds2, Q6NSU1); CDP-diacylglycerol--glycerol-3-phosphate 3-phosphatidyltransferase, mitochondrial (Pgs1, Q8BHF7); CDP-diacylglycerol--glycerol-3-phosphate 3-phosphatidyltransferase, mitochondrial (Pgs1, Q8R4R7); Phosphatidylglycerophosphatase and protein-tyrosine phosphatase 1 (Ptpmt1, Q66GT5); Phosphatidylglycerophosphatase and protein-tyrosine phosphatase 1 (Ptpmt1, Q9D622); Glycerol-3-phosphate acyltransferase; Cardiolipin synthase

Genes in the diagram
Gpam, Crls1

Metabolites
(9Z,11Z)-Octadecadienoyl-CoA; CDP-DG(i-14:0/18:2(9Z,11Z)); Coenzyme A; Cytidine monophosphate; Cytidine triphosphate; Dihydroxyacetone phosphate; Glycerol 3-phosphate; Hydrogen Ion; Isotetradecanoyl-CoA; LysoPA(i-14:0/0:0); NAD; NADH; PG(16:0/16:0); Phosphate; Pyrophosphate; Water

References
PMID 3027100, PMID 3755721, PMID 3015943, PMID 1721057, PMID 16682971, PMID 16141072